Transport, Inner Membrane in Hymenobacter swuensis DY53
Subsystem of KBase model GCF_000576555.1, a genome-scale metabolic model of Hymenobacter swuensis DY53. It holds 13 reactions and 11 genes.
The model file names no subsystems; reactions are grouped by the subsystem or pathway that their identifiers have in BiGG, VMH, KEGG or MetaCyc, so a group may be only a fragment of its pathway.

1. Cob(1)alamin transport via ABC system, EC 3.6.3.33
   H2O [cytosol] + ATP [cytosol] + Cbl [extracellular space] => ADP [cytosol] + Phosphate [cytosol] + H+ [cytosol] + Cbl [cytosol]
   Genes: HSW_RS01440 and HSW_RS01445 and HSW_RS16045 and HSW_RS01450

2. Na+/glutamate symport
   L-Glutamate [extracellular space] + Na+ [extracellular space] <=> L-Glutamate [cytosol] + Na+ [cytosol]
   Genes: HSW_RS06565

3. arginine/ornithine antiporter
   L-Arginine [extracellular space] + Ornithine [cytosol] <=> L-Arginine [cytosol] + Ornithine [extracellular space]
   Genes: HSW_RS15730 and HSW_RS08600

4. succinate transport via proton symport (2 H)
   Succinate [extracellular space] + 2 H+ [extracellular space] <=> Succinate [cytosol] + 2 H+ [cytosol]
   Genes: HSW_RS07455

5. D-glucuronate transport via proton symport, reversible, EC 2.A.1.14.-
   H+ [extracellular space] + Glucuronate [extracellular space] <=> H+ [cytosol] + Glucuronate [cytosol]
   Genes: HSW_RS08970

6. D-galacturonate transport via proton symport, reversible, EC 2.A.1.14.-
   H+ [extracellular space] + D-Galacturonate [extracellular space] <=> H+ [cytosol] + D-Galacturonate [cytosol]
   Genes: HSW_RS08970

7. Fumarate transport via proton symport (2 H)
   2 H+ [extracellular space] + Fumarate [extracellular space] <=> 2 H+ [cytosol] + Fumarate [cytosol]
   Genes: HSW_RS07455

8. Glycine betaine transport via ABC system, EC 3.A.1.12.-
   H2O [cytosol] + ATP [cytosol] + BET [extracellular space] => ADP [cytosol] + Phosphate [cytosol] + H+ [cytosol] + BET [cytosol]
   Genes: HSW_RS11025

9. Malate transport via proton symport (2 H)
   2 H+ [extracellular space] + L-Malate [extracellular space] <=> 2 H+ [cytosol] + L-Malate [cytosol]
   Genes: HSW_RS07455

10. nonpolar-amino-acid-transporting ATPase, EC 3.6.3.22
   H2O [cytosol] + ATP [cytosol] + L-Proline [extracellular space] => ADP [cytosol] + Phosphate [cytosol] + H+ [cytosol] + L-Proline [cytosol]
   Genes: HSW_RS11025

11. manganese transport in via proton symport, EC 2.A.55.-.-
   Mn2+ [extracellular space] + H+ [extracellular space] => Mn2+ [cytosol] + H+ [cytosol]
   Genes: HSW_RS19245

12. Aspartate transport via proton symport (2 H)
   L-Aspartate [extracellular space] + 2 H+ [extracellular space] <=> L-Aspartate [cytosol] + 2 H+ [cytosol]
   Genes: HSW_RS07455

13. D-glucose transport via PEP:Pyr PTS
   D-Glucose [extracellular space] + Phosphoenolpyruvate [cytosol] => Pyruvate [cytosol] + D-glucose-6-phosphate [cytosol]